Tyrosine metabolism - Pantoea sp. SOD02
KEGG pathway panz00350
Organism: Pantoea sp. SOD02 (Prokaryotes > Bacteria > Enterobacteria > Pantoea)
Genes are placed on KEGG's reference pathway by orthology. The organism may not use every step.
Only part of this genome's gene assignments is listed here.
Class: Metabolism > Amino acid metabolism

## Reactions
  L-Tyrosine <=> 3-(4-Hydroxyphenyl)pyruvate. L-Tyrosine + 2-Oxoglutarate <=> 3-(4-Hydroxyphenyl)pyruvate + L-Glutamate (R00734, EC 2.6.1.1, 2.6.1.9). Catalysed by aspartate aminotransferase: NR302_20640; histidinol-phosphate aminotransferase: hisC (NR302_12155).
  3,4-Dihydroxyphenylethyleneglycol <=> 3,4-Dihydroxymandelaldehyde. 3,4-Dihydroxyphenylethyleneglycol + NAD+ <=> 3,4-Dihydroxymandelaldehyde + NADH + H+ (R04880, EC 1.1.1.1). Catalysed by acetaldehyde dehydrogenase / alcohol dehydrogenase: adhE (NR302_10435); alcohol dehydrogenase, propanol-preferring: adhP (NR302_04990).
